bsubtilis (hollowjellyfish0405/GEM-Analysis-gapseq-AlphaGEM-Zebrafish): L-tryptophan degradation X (mammalian, via tryptamine)
Organism: an organism or community that the file does not name
42 reactions and 13 genes.

1. 2,5-dioxopentanoate:NADP+ 5-oxidoreductase (rxn00196_c0), EC 1.2.1.26
   H2O + NADP + 2,5-Dioxopentanoate ⇌ 2 H+ + 2-Oxoglutarate + NADPH  (cytosol)
   Genes: sp_O06478_O06478 or sp_O34660_O34660 or sp_P39616_P39616 or sp_P39634_P39634 or sp_P42236_P42236 or sp_P42412_P42412 or sp_P46329_P46329 or sp_P71016_P71016 or sp_P94358_P94358 or sp_P94391_P94391 or sp_P94428_P94428

2. Acetaldehyde:NAD+ oxidoreductase (rxn00506_c0), EC 1.2.1.3, 1.1.1.70
   H2O + NAD + Acetaldehyde → 2 H+ + NADH + Acetate  (cytosol)
   Genes: sp_O06478_O06478 or sp_O34660_O34660 or sp_P39616_P39616 or sp_P39634_P39634 or sp_P42236_P42236 or sp_P42412_P42412 or sp_P46329_P46329 or sp_P71016_P71016 or sp_P94358_P94358 or sp_P94391_P94391 or sp_P94428_P94428

3. 3-aminopropanal:NAD+ oxidoreductase (rxn00653_c0), EC 1.2.1.3, 1.1.1.70
   2 H+ + NADH + beta-Alanine ⇌ H2O + NAD + 3-Aminopropanal  (cytosol)
   Genes: sp_O06478_O06478 or sp_O34660_O34660 or sp_P39616_P39616 or sp_P39634_P39634 or sp_P42236_P42236 or sp_P42412_P42412 or sp_P46329_P46329 or sp_P71016_P71016 or sp_P94358_P94358 or sp_P94391_P94391 or sp_P94428_P94428

4. D-Glyceraldehyde:NAD+ oxidoreductase (rxn01286_c0), EC 1.2.1.3, 1.1.1.70
   H2O + NAD + D-Glyceraldehyde → 2 H+ + NADH + Glycerate  (cytosol)
   Genes: sp_O06478_O06478 or sp_O34660_O34660 or sp_P39616_P39616 or sp_P39634_P39634 or sp_P42236_P42236 or sp_P42412_P42412 or sp_P46329_P46329 or sp_P71016_P71016 or sp_P94358_P94358 or sp_P94391_P94391 or sp_P94428_P94428

5. 4-Aminobutyraldehyde:NAD+ oxidoreductase (rxn01459_c0), EC 1.2.1.3, 1.1.1.70
   H2O + NADP + 4-Aminobutanal → 2 H+ + NADPH + GABA  (cytosol)
   Genes: sp_O06478_O06478 or sp_O34660_O34660 or sp_P39616_P39616 or sp_P39634_P39634 or sp_P42236_P42236 or sp_P42412_P42412 or sp_P46329_P46329 or sp_P71016_P71016 or sp_P94358_P94358 or sp_P94391_P94391 or sp_P94428_P94428

6. Tryptamine:oxygen oxidoreductase(deaminating)(flavin-containing) (rxn01564_c0), EC 1.4.3.21, 1.4.3.4, 1.4.3.9
   H2O + O2 + Tryptamine → H2O2 + NH3 + Indoleacetaldehyde  (cytosol)
   Genes: sp_O34363_O34363

7. Indole-3-acetaldehyde:NAD+ oxidoreductase (rxn01937_c0), EC 1.2.1.3, 1.1.1.70
   H2O + NAD + Indoleacetaldehyde ⇌ 2 H+ + NADH + Indoleacetate  (cytosol)
   Genes: sp_O06478_O06478 or sp_O34660_O34660 or sp_P39616_P39616 or sp_P39634_P39634 or sp_P42236_P42236 or sp_P42412_P42412 or sp_P46329_P46329 or sp_P71016_P71016 or sp_P94358_P94358 or sp_P94391_P94391 or sp_P94428_P94428

8. indole-3-ethanol:NADP+ oxidoreductase (rxn01939_c0), EC 1.1.1.2
   NADP + Tryptophol ⇌ H+ + NADPH + Indoleacetaldehyde  (cytosol)
   Genes: sp_C0SPA5_C0SPA5

9. Tyramine:oxygen oxidoreductase(deaminating)(flavin-containing) (rxn01715_c0), EC 1.4.3.21, 1.4.3.4, 1.4.3.9
   H2O + O2 + Tyramine → H2O2 + NH3 + 4-Hydroxyphenylacetaldehyde  (cytosol)
   Genes: sp_O34363_O34363

10. Aminoacetone:oxygen oxidoreductase(deaminating)(flavin-containing) (rxn01833_c0), EC 1.4.3.21, 1.4.3.4, 1.4.3.9
   H2O + O2 + Aminoacetone → H2O2 + NH3 + 2-Oxopropanal  (cytosol)
   Genes: sp_O34363_O34363

11. 4-[(1R)-2-Amino-1-hydroxyethyl]-1,2-benzenediol:oxygen oxidoreductase(deaminating)(flavin-containing) (rxn01836_c0), EC 1.4.3.21, 1.4.3.4, 1.4.3.9
   H2O + O2 + Arterenol → H2O2 + NH3 + 3,4-Dihydroxymandelaldehyde  (cytosol)
   Genes: sp_O34363_O34363

12. 3,4-Dihydroxymandelaldehyde:NAD+ oxidoreductase (rxn03335_c0), EC 1.2.1.3, 1.1.1.70
   H2O + NAD + 3,4-Dihydroxymandelaldehyde ⇌ 2 H+ + NADH + Dihydroxymandelic acid  (cytosol)
   Genes: sp_O06478_O06478 or sp_O34660_O34660 or sp_P39616_P39616 or sp_P39634_P39634 or sp_P42236_P42236 or sp_P42412_P42412 or sp_P46329_P46329 or sp_P71016_P71016 or sp_P94358_P94358 or sp_P94391_P94391 or sp_P94428_P94428

13. 4-aminobutanal:NAD+ 1-oxidoreductase (rxn01851_c0), EC 1.2.1.3, 1.1.1.70
   H2O + NAD + 4-Aminobutanal → 2 H+ + NADH + GABA  (cytosol)
   Genes: sp_O06478_O06478 or sp_O34660_O34660 or sp_P39616_P39616 or sp_P39634_P39634 or sp_P42236_P42236 or sp_P42412_P42412 or sp_P46329_P46329 or sp_P71016_P71016 or sp_P94358_P94358 or sp_P94391_P94391 or sp_P94428_P94428

14. Phenethylamine:oxygen oxidoreductase (deaminating) (rxn01903_c0), EC 1.4.3.21, 1.4.3.4, 1.4.3.9
   H2O + O2 + Phenethylamine → H2O2 + NH3 + alpha-Tolualdehyde  (cytosol)
   Genes: sp_O34363_O34363

15. 5-Hydroxytryptamine:oxygen oxidoreductase(deaminating)(flavin-containing) (rxn02081_c0), EC 1.4.3.21, 1.4.3.4, 1.4.3.9
   H2O + O2 + Serotonin → H2O2 + NH3 + 5-Hydroxyindoleacetaldehyde  (cytosol)
   Genes: sp_O34363_O34363

16. 5-Hydroxyindoleacetaldehyde:NAD+ oxidoreductase (rxn03354_c0), EC 1.2.1.3, 1.1.1.70
   H2O + NAD + 5-Hydroxyindoleacetaldehyde ⇌ 2 H+ + NADH + 5-Hydroxyindoleacetate  (cytosol)
   Genes: sp_O06478_O06478 or sp_O34660_O34660 or sp_P39616_P39616 or sp_P39634_P39634 or sp_P42236_P42236 or sp_P42412_P42412 or sp_P46329_P46329 or sp_P71016_P71016 or sp_P94358_P94358 or sp_P94391_P94391 or sp_P94428_P94428

17. 4-[(1R)-1-Hydroxy-2-(methylamino)ethyl]-1,2-benzenediol:oxygen oxidoreductase(deaminating)(flavin-containing) (rxn02087_c0), EC 1.4.3.21, 1.4.3.4, 1.4.3.9
   H2O + O2 + L-Adrenaline → H2O2 + Methanamine + 3,4-Dihydroxymandelaldehyde  (cytosol)
   Genes: sp_O34363_O34363

18. 2-Propyn-1-al:NAD+ oxidoreductase (rxn02106_c0), EC 1.2.1.3, 1.1.1.70
   H2O + NAD + 2-Propyn-1-al ⇌ 2 H+ + NADH + Propynoate  (cytosol)
   Genes: sp_O06478_O06478 or sp_O34660_O34660 or sp_P39616_P39616 or sp_P39634_P39634 or sp_P42236_P42236 or sp_P42412_P42412 or sp_P46329_P46329 or sp_P71016_P71016 or sp_P94358_P94358 or sp_P94391_P94391 or sp_P94428_P94428

19. D-Glucuronolactone:NAD+ oxidoreductase (rxn02122_c0), EC 1.2.1.3, 1.1.1.70
   2 H2O + NAD + Glucurone → 3 H+ + NADH + D-Glucarate  (cytosol)
   Genes: sp_O06478_O06478 or sp_O34660_O34660 or sp_P39616_P39616 or sp_P39634_P39634 or sp_P42236_P42236 or sp_P42412_P42412 or sp_P46329_P46329 or sp_P71016_P71016 or sp_P94358_P94358 or sp_P94391_P94391 or sp_P94428_P94428

20. 4-Trimethylammoniobutanal:NAD+ 1-oxidoreductase (rxn02350_c0), EC 1.2.1.47
   H2O + NAD + 4-Trimethylammoniobutanal ⇌ 2 H+ + NADH + gamma-butyrobetaine  (cytosol)
   Genes: sp_O06478_O06478 or sp_O34660_O34660 or sp_P39616_P39616 or sp_P39634_P39634 or sp_P42236_P42236 or sp_P42412_P42412 or sp_P46329_P46329 or sp_P71016_P71016 or sp_P94358_P94358 or sp_P94391_P94391 or sp_P94428_P94428

21. (S)-Methylmalonate semialdehyde:NAD+ oxidoreductase (rxn02729_c0), EC 1.2.1.3, 1.1.1.70
   H2O + NAD + 3-Oxo-2-methylpropanoate ⇌ 2 H+ + NADH + Methylmalonate  (cytosol)
   Genes: sp_O06478_O06478 or sp_O34660_O34660 or sp_P39616_P39616 or sp_P39634_P39634 or sp_P42236_P42236 or sp_P42412_P42412 or sp_P46329_P46329 or sp_P71016_P71016 or sp_P94358_P94358 or sp_P94391_P94391 or sp_P94428_P94428

22. N-Acetylputrescine:oxygen oxidoreductase(deaminating)(flavin-containing) (rxn02826_c0), EC 1.4.3.21, 1.4.3.4, 1.4.3.9
   H2O + O2 + N-Acetylputrescine → H2O2 + NH3 + N4-Acetylaminobutanal  (cytosol)
   Genes: sp_O34363_O34363

23. N4-Acetylaminobutanal:NAD+ oxidoreductase (rxn03423_c0), EC 1.2.1.3, 1.1.1.70
   H2O + NAD + N4-Acetylaminobutanal ⇌ 2 H+ + NADH + 4-Acetamidobutanoate  (cytosol)
   Genes: sp_O06478_O06478 or sp_O34660_O34660 or sp_P39616_P39616 or sp_P39634_P39634 or sp_P42236_P42236 or sp_P42412_P42412 or sp_P46329_P46329 or sp_P71016_P71016 or sp_P94358_P94358 or sp_P94391_P94391 or sp_P94428_P94428

24. Imidazole acetaldehyde:NAD+ oxidoreductase (rxn02853_c0), EC 1.2.1.3, 1.1.1.70
   H2O + NAD + Imidazole acetaldehyde ⇌ 2 H+ + NADH + 4-Imidazoleacetate  (cytosol)
   Genes: sp_O06478_O06478 or sp_O34660_O34660 or sp_P39616_P39616 or sp_P39634_P39634 or sp_P42236_P42236 or sp_P42412_P42412 or sp_P46329_P46329 or sp_P71016_P71016 or sp_P94358_P94358 or sp_P94391_P94391 or sp_P94428_P94428

25. 4-(2-Aminoethyl)-1,2-benzenediol:oxygen oxidoreductase(deaminating)(flavin-containing) (rxn02993_c0), EC 1.4.3.21, 1.4.3.4, 1.4.3.9
   H2O + O2 + Dopamine → H2O2 + NH3 + Protocatechuatealdehyde  (cytosol)
   Genes: sp_O34363_O34363

26. 3,4-Dihydroxyphenylacetaldehyde:NAD+ oxidoreductase (rxn02364_c0), EC 1.2.1.29
   H2O + NAD + Protocatechuatealdehyde ⇌ 2 H+ + NADH + Homoprotocatechuate  (cytosol)
   Genes: sp_O06478_O06478 or sp_O34660_O34660 or sp_P39616_P39616 or sp_P39634_P39634 or sp_P42236_P42236 or sp_P42412_P42412 or sp_P46329_P46329 or sp_P71016_P71016 or sp_P94358_P94358 or sp_P94391_P94391 or sp_P94428_P94428

27. 3alpha,7alpha-Dihydroxy-5beta-cholestan-26-al:NAD+ oxidoreductase (rxn03106_c0), EC 1.2.1.3, 1.1.1.70
   H2O + NAD + 3alpha,7alpha-Dihydroxy-5beta-cholestan-26-al ⇌ 2 H+ + NADH + 3alpha,7alpha-Dihydroxy-5beta-cholestanate  (cytosol)
   Genes: sp_O06478_O06478 or sp_O34660_O34660 or sp_P39616_P39616 or sp_P39634_P39634 or sp_P42236_P42236 or sp_P42412_P42412 or sp_P46329_P46329 or sp_P71016_P71016 or sp_P94358_P94358 or sp_P94391_P94391 or sp_P94428_P94428

28. N-Methylhistamine:oxygen oxidoreductase (deaminating) (copper-containing) (rxn03195_c0), EC 1.4.3.21, 1.4.3.4, 1.4.3.9
   H2O + O2 + 3-Methylhistamine → H2O2 + NH3 + Methylimidazoleacetaldehyde  (cytosol)
   Genes: sp_O34363_O34363

29. 3-Methoxytyramine:oxygen oxidoreductase (deaminating) (copper-containing) (rxn03342_c0), EC 1.4.3.21, 1.4.3.4, 1.4.3.9
   H2O + O2 + 3-Methoxytyramine → H2O2 + NH3 + 3-Methoxy-4-hydroxyphenylacetaldehyde  (cytosol)
   Genes: sp_O34363_O34363

30. L-Normetanephrine:oxygen oxidoreductase (deaminating) (copper-containing) (rxn03345_c0), EC 1.4.3.21, 1.4.3.4, 1.4.3.9
   H2O + O2 + L-Normetanephrine → H2O2 + NH3 + 3-Methoxy-4-hydroxyphenylglycolaldehyde  (cytosol)
   Genes: sp_O34363_O34363

31. 3-Methoxy-4-hydroxyphenylglycolaldehyde:NAD+ oxidoreductase (rxn03343_c0), EC 1.2.1.3, 1.1.1.70
   H2O + NAD + 3-Methoxy-4-hydroxyphenylglycolaldehyde ⇌ 2 H+ + NADH + Vanillylmandelic acid  (cytosol)
   Genes: sp_O06478_O06478 or sp_O34660_O34660 or sp_P39616_P39616 or sp_P39634_P39634 or sp_P42236_P42236 or sp_P42412_P42412 or sp_P46329_P46329 or sp_P71016_P71016 or sp_P94358_P94358 or sp_P94391_P94391 or sp_P94428_P94428

32. L-Metanephrine:oxygen oxidoreductase (deaminating) (flavin-containing) (rxn03346_c0), EC 1.4.3.21, 1.4.3.4, 1.4.3.9
   H2O + O2 + L-Metanephrine → H2O2 + Methanamine + 3-Methoxy-4-hydroxyphenylglycolaldehyde  (cytosol)
   Genes: sp_O34363_O34363

33. 3-Hydroxykynurenamine:oxygen oxidoreductase(deaminating)(flavin-containing) (rxn03358_c0), EC 1.4.3.21, 1.4.3.4, 1.4.3.9
   O2 + 3-Hydroxykynurenamine → H2O2 + NH3 + Quinoline-4,8-diol  (cytosol)
   Genes: sp_O34363_O34363

34. 5-Hydroxykynurenamine:oxygen oxidoreductase(deaminating)(flavin-containing) (rxn03359_c0), EC 1.4.3.21, 1.4.3.4, 1.4.3.9
   O2 + 5-Hydroxykynurenamine → H2O2 + NH3 + Quinoline-4,6-diol  (cytosol)
   Genes: sp_O34363_O34363

35. Chloroacetaldehyde:NAD+ oxidoreductase (rxn03598_c0), EC 1.2.1.3, 1.1.1.70
   H2O + NAD + 2-Chloroethanal ⇌ 2 H+ + NADH + Chloroacetic acid  (cytosol)
   Genes: sp_O06478_O06478 or sp_O34660_O34660 or sp_P39616_P39616 or sp_P39634_P39634 or sp_P42236_P42236 or sp_P42412_P42412 or sp_P46329_P46329 or sp_P71016_P71016 or sp_P94358_P94358 or sp_P94391_P94391 or sp_P94428_P94428

36. Aldehyde:NAD+ oxidoreductase (rxn04234_c0), EC 1.2.1.3, 1.1.1.70
   H2O + NAD + Perillaldehyde ⇌ 2 H+ + NADH + Perillic acid  (cytosol)
   Genes: sp_O06478_O06478 or sp_O34660_O34660 or sp_P39616_P39616 or sp_P39634_P39634 or sp_P42236_P42236 or sp_P42412_P42412 or sp_P46329_P46329 or sp_P71016_P71016 or sp_P94358_P94358 or sp_P94391_P94391 or sp_P94428_P94428

37. 1-octanal dehydrogenase (NAD+) (rxn09975_c0), EC 1.2.1.3, 1.1.1.70
   H2O + NAD + octanal ⇌ 2 H+ + NADH + octanoate  (cytosol)
   Genes: sp_O06478_O06478 or sp_O34660_O34660 or sp_P39616_P39616 or sp_P39634_P39634 or sp_P42236_P42236 or sp_P42412_P42412 or sp_P46329_P46329 or sp_P71016_P71016 or sp_P94358_P94358 or sp_P94391_P94391 or sp_P94428_P94428

38. fatty aldehyde dehydrogenase (rxn19124_c0), EC 1.2.1.3, 1.1.1.70
   H2O + NAD + 1-Octanal ⇌ 2 H+ + NADH + octanoate  (cytosol)
   Genes: sp_O06478_O06478 or sp_O34660_O34660 or sp_P39616_P39616 or sp_P39634_P39634 or sp_P42236_P42236 or sp_P42412_P42412 or sp_P46329_P46329 or sp_P71016_P71016 or sp_P94358_P94358 or sp_P94391_P94391 or sp_P94428_P94428

39. didemethylcitalopram:oxygen oxidoreductase(deaminating)(flavin-containing) (rxn11875_c0), EC 1.4.3.21, 1.4.3.4, 1.4.3.9
   H2O + O2 + Didemethylcitalopram → H2O2 + NH3 + Citalopram aldehyde  (cytosol)
   Genes: sp_O34363_O34363

40. Citalopram:oxygen oxidoreductase(deaminating)(flavin-containing) (rxn12038_c0), EC 1.4.3.21, 1.4.3.4, 1.4.3.9
   H2O + O2 + Citalopram → H2O2 + Citalopram aldehyde + (CH3)2NH  (cytosol)
   Genes: sp_O34363_O34363

41. Demethylcitalopram:oxygen oxidoreductase(deaminating)(flavin-containing) (rxn12039_c0), EC 1.4.3.21, 1.4.3.4, 1.4.3.9
   H2O + O2 + Demethylcitalopram → H2O2 + Methanamine + Citalopram aldehyde  (cytosol)
   Genes: sp_O34363_O34363

42. 3-Butyn-1-al:NAD+ oxidoreductase (rxn33160_c0), EC 1.2.1.3, 1.1.1.70
   H2O + NAD + 3-Butyn-1-al ⇌ 2 H+ + NADH + 3-Butynoate  (cytosol)
   Genes: sp_O06478_O06478 or sp_O34660_O34660 or sp_P39616_P39616 or sp_P39634_P39634 or sp_P42236_P42236 or sp_P42412_P42412 or sp_P46329_P46329 or sp_P71016_P71016 or sp_P94358_P94358 or sp_P94391_P94391 or sp_P94428_P94428

Genes: sp_O06478_O06478, sp_O34660_O34660, sp_P39616_P39616, sp_P39634_P39634, sp_P42236_P42236, sp_P42412_P42412, sp_P46329_P46329, sp_P71016_P71016, sp_P94358_P94358, sp_P94391_P94391, sp_P94428_P94428, sp_O34363_O34363, sp_C0SPA5_C0SPA5